Fructose and mannose metabolism in Bacillus clausii (strain KSM-K16)
Subsystem of Path2Models BMID000000140784, a genome-scale metabolic model of Bacillus clausii (strain KSM-K16). It holds 29 reactions and 63 genes.
The model assigns no subsystems; reactions are grouped by the KEGG pathway of their KEGG reaction, so a group may be only a fragment of its pathway. Arrows are two-way because the pipeline did not curate directions.

- D-fructofuranose 1,6-bisphosphate(4-) <=> D-glyceraldehyde 3-phosphate + glycerone phosphate in the intracellular. D-fructose-1,6-bisphosphate D-glyceraldehyde-3-phosphate-lyase (glycerone-phosphate-forming) (EC 4.1.2.13), encoded by ABC0445 or ABC0858 or ABC3195 or ABC3505 or ABC3883 or MetaCyc_GHMP_461_MONOMER or MetaCyc_GHMP_3277_MONOMER or MetaCyc_GHMP_3587_MONOMER or MetaCyc_GHMP_3650_MONOMER or MetaCyc_GHMP_3963_MONOMER. KEGG R01068, R01070.
- glycerone phosphate <=> D-glyceraldehyde 3-phosphate in the intracellular. D-glyceraldehyde-3-phosphate aldose-ketose-isomerase (EC 5.3.1.1), encoded by ABC3019 or MetaCyc_GHMP_3101_MONOMER. KEGG R01015.
- D-glyceraldehyde + glycerone phosphate <=> D-fructofuranose 1-phosphate(2-) in the intracellular. D-Fructose 1-phosphate D-glyceraldehyde-3-phosphate-lyase (EC 4.1.2.13), encoded by ABC0445 or ABC0858 or ABC3195 or ABC3505 or ABC3883 or MetaCyc_GHMP_461_MONOMER or MetaCyc_GHMP_3277_MONOMER or MetaCyc_GHMP_3587_MONOMER or MetaCyc_GHMP_3650_MONOMER or MetaCyc_GHMP_3963_MONOMER. KEGG R02568.
- 2 H(+) + Protein histidine + D-fructofuranose 1-phosphate(2-) <=> beta-D-fructofuranose + Protein N(pi)-phospho-L-histidine in the intracellular. Protein-N(pai)-phosphohistidine:sugar N(pai)-phosphotransferase (EC 2.7.1.69), encoded by ABC0446 or ABC0447 or ABC0448 or ABC0859 or ABC1271 or ABC3196 or ABC3197. KEGG R03232.
- 2 H(+) + Protein histidine + D-sorbitol-6-phosphate <=> D-mannitol + Protein N(pi)-phospho-L-histidine in the intracellular. Protein-N(pai)-phosphohistidine:sugar N(pai)-phosphotransferase (EC 2.7.1.69), encoded by ABC2927 or ABC2929. KEGG R02704.
- 2 H(+) + D-mannopyranose 6-phosphate(2-) + Protein histidine <=> D-mannopyranose + Protein N(pi)-phospho-L-histidine in the intracellular. Protein-N(pai)-phosphohistidine:sugar N(pai)-phosphotransferase (EC 2.7.1.69), encoded by ABC4070 or ABC4071 or ABC4072 or ABC4073. KEGG R02630.
- 2 H(+) + D-glucitol 6-phosphate + Protein histidine <=> D-glucitol + Protein N(pi)-phospho-L-histidine in the intracellular. Protein-N(pai)-phosphohistidine:sugar N(pai)-phosphotransferase (EC 2.7.1.69), encoded by ABC1157 or ABC1158 or ABC1159 or ABC3234 or ABC3235 or ABC3236. KEGG R05820.
- H(+) + NADH(2-) + beta-D-fructofuranose <=> D-glucitol + NAD(+) in the intracellular. D-Glucitol:NAD+ 2-oxidoreductase (EC 1.1.1.12, 1.1.1.14, 1.1.1.15, 1.1.1.9), encoded by ABC1039 or ABC3342 or ABC3344 or ABC4080. KEGG R00875.
- H(+) + NADH(2-) + beta-D-fructofuranose 6-phosphate(2-) <=> NAD(+) + D-sorbitol-6-phosphate in the intracellular. D-Mannitol-1-phosphate:NAD+ 5-oxidoreductase (EC 1.1.1.140, 1.1.1.17), encoded by ABC2926 or MetaCyc_GHMP_1206_MONOMER. KEGG R00758, R02703.
- H(+) + NADH(2-) + beta-D-fructofuranose 6-phosphate(2-) <=> D-glucitol 6-phosphate + NAD(+) in the intracellular. D-sorbitol-6-phosphate:NAD 2-oxidoreductase (EC 1.1.1.140), encoded by ABC1160. KEGG R05607, R07133.
- H(+) + NADPH + L-sorbose 1-phosphate <=> D-glucitol 6-phosphate + NADP(+) in the intracellular. R03234 (EC 1.1.1.-), encoded by ABC0438 or ABC0630 or ABC2908. KEGG R03234.
- H2O + 1,4-beta-D-Mannan <=> D-mannopyranose in the intracellular. beta-D-mannan hydrolases (EC 3.2.1.25, 3.2.1.78), encoded by ABC0320. KEGG R01332.
- H(+) + D-mannopyranose 6-phosphate(2-) + ADP <=> D-mannopyranose + ATP in the intracellular. ATP:D-mannose 6-phosphotransferase (EC 2.7.1.1, 2.7.1.7), encoded by ABC4070 or ABC4071 or ABC4072 or ABC4073. KEGG R01326.
- alpha-D-glucose <=> beta-D-fructofuranose in the intracellular. alpha-D-Glucose aldose-ketose-isomerase (EC 5.3.1.5), encoded by ABC0572. KEGG R00878.
- H2O + beta-D-fructofuranose 2-phosphate(2-) <=> beta-D-fructofuranose + phosphate in the intracellular. D-Fructose 2-phosphate phosphatase (EC 3.1.3.-), encoded by ABC0323. KEGG R00872.
- H(+) + ADP + beta-D-fructofuranose 6-phosphate(2-) <=> beta-D-fructofuranose + ATP in the intracellular. ATP:D-fructose 6-phosphotransferase (EC 2.7.1.1, 2.7.1.4), encoded by ABC3225. KEGG R00760, R00867.
- H(+) + ADP + D-fructofuranose 1-phosphate(2-) <=> beta-D-fructofuranose + ATP in the intracellular. ATP:D-fructose 1-phosphotransferase (EC 2.7.1.3), encoded by ABC0446 or ABC0447 or ABC0448 or ABC0859 or ABC1271 or ABC3196 or ABC3197. KEGG R00866.
- H(+) + D-fructofuranose 1,6-bisphosphate(4-) + ADP <=> ATP + D-fructofuranose 1-phosphate(2-) in the intracellular. ATP:D-fructose-1-phosphate 6-phosphotransferase (EC 2.7.1.56), encoded by ABC1270 or ABC3198 or MetaCyc_GHMP_1316_MONOMER or MetaCyc_GHMP_3280_MONOMER. KEGG R02071.
- (S)-lactaldehyde + glycerone phosphate <=> L-rhamnulose 1-phosphate(2-) in the intracellular. L-Rhamnulose-1-phosphate lactaldehyde-lyase (EC 4.1.2.19), no gene assigned. KEGG R02263.
- H(+) + L-rhamnulose 1-phosphate(2-) + ADP <=> L-rhamnulose + ATP in the intracellular. ATP:L-rhamnulose 1-phosphotransferase (EC 2.7.1.5), encoded by ABC0374 or MetaCyc_GHMP_407_MONOMER. KEGG R03014.
- L-rhamnulose <=> L-rhamnopyranose in the intracellular. L-Rhamnose ketol-isomerase (EC 5.3.1.14), encoded by ABC0374 or MetaCyc_GHMP_407_MONOMER. KEGG R02437.
- L-rhamnofuranose <=> L-rhamnopyranose in the intracellular. R02438, no gene assigned. KEGG R02438.
- (S)-lactaldehyde + glycerone phosphate <=> L-fuculose 1-phosphate(2-) in the intracellular. L-Fuculose-1-phosphate lactaldehyde-lyase (EC 4.1.2.17), encoded by MetaCyc_GHMP_4156_MONOMER. KEGG R02262.
- H(+) + D-fructofuranose 1,6-bisphosphate(4-) + ADP <=> ATP + beta-D-fructofuranose 6-phosphate(2-) in the intracellular. ATP:D-fructose-6-phosphate 1-phosphotransferase (EC 2.7.1.11), encoded by ABC2719 or ABC3502 or ABC3608 or ABC3880 or MetaCyc_GHMP_2800_MONOMER or MetaCyc_GHMP_3584_MONOMER. KEGG R00756, R04779.
- H2O + D-fructofuranose 1,6-bisphosphate(4-) <=> beta-D-fructofuranose 6-phosphate(2-) + phosphate in the intracellular. D-Fructose-1,6-bisphosphate 1-phosphohydrolase (EC 3.1.3.11), encoded by ABC3608 or ABC3880 or ABC2719 or ABC3502 or MetaCyc_GHMP_3690_MONOMER or MetaCyc_GHMP_3960_MONOMER. KEGG R00762, R04780.
- beta-D-fructofuranose 6-phosphate(2-) <=> D-mannopyranose 6-phosphate(2-) in the intracellular. D-mannose-6-phosphate aldose-ketose-isomerase (EC 5.3.1.8), encoded by ABC3253 or MetaCyc_GHMP_3335_MONOMER. KEGG R00772, R01819.
- alpha-D-mannose 1-phosphate(2-) <=> D-mannopyranose 6-phosphate(2-) in the intracellular. D-mannose 6-phosphate 1,6-phosphomutase (EC 5.4.2.8), encoded by MetaCyc_GHMP_1562_MONOMER. KEGG R01818.
- H(+) + D-fructofuranose 1,6-bisphosphate(4-) + phosphate <=> diphosphate(3-) + beta-D-fructofuranose 6-phosphate(2-) in the intracellular. diphosphate:D-fructose-6-phosphate 1-phosphotransferase (EC 2.7.1.90), encoded by ABC2719 or ABC3502 or ABC3608 or ABC3880. KEGG R00764, R02073.
- H(+) + GTP + alpha-D-mannose 1-phosphate(2-) <=> diphosphate(3-) + GDP-alpha-D-mannose in the intracellular. GTP:alpha-D-mannose-1-phosphate guanylyltransferase (EC 2.7.7.13), no gene assigned. KEGG R00885.